One subsystem of lane122s000524_shovill (franciscozorrilla/soil_auxo), a genome-scale metabolic model of an organism or community that the file does not name: 20 reactions and 20 genes.
The model file names no subsystems; reactions are grouped by the subsystem or pathway that their identifiers have in BiGG, VMH, KEGG or MetaCyc, so a group may be only a fragment of its pathway.

reaction | equation | compartment | EC | gene rule | PMID
3-deoxy-D-arabino-heptulosonate 7-phosphate synthetase | D-Erythrose 4-phosphate + H2O + Phosphoenolpyruvate => 2-Dehydro-3-deoxy-D-arabino-heptonate 7-phosphate + Phosphate | cytosol | 2.5.1.54 | contig00004_358 | -
3-dehydroquinate synthase | 2-Dehydro-3-deoxy-D-arabino-heptonate 7-phosphate => 3-Dehydroquinate + Phosphate | cytosol | 4.2.3.4 | contig00001_127 or contig00002_487 | -
3-dehydroquinate dehydratase, irreversible | 3-Dehydroquinate => 3-Dehydroshikimate + H2O | cytosol | 4.2.1.10 | contig00002_450 | -
Shikimate dehydrogenase | 3-Dehydroshikimate + H+ + NADPH <=> NADP+ + Shikimate | cytosol | 1.1.1.25, 1.1.1.282 | contig00002_584 | -
Shikimate kinase | ATP + Shikimate => ADP + H+ + Shikimate 5-phosphate | cytosol | 2.7.1.71 | contig00002_487 | -
3-phosphoshikimate 1-carboxyvinyltransferase | Phosphoenolpyruvate + Shikimate 5-phosphate <=> 5-O-(1-Carboxyvinyl)-3-phosphoshikimate + Phosphate | cytosol | 2.5.1.19 | contig00004_354 | -
Chorismate synthase | 5-O-(1-Carboxyvinyl)-3-phosphoshikimate => Chorismate + Phosphate | cytosol | 4.2.3.5 | contig00001_126 | -
Anthranilate synthase | Chorismate + L-Glutamine => Anthranilate + L-Glutamate + H+ + Pyruvate | cytosol | 4.1.3.27 | contig00012_29 or contig00018_8 or (contig00012_27 and contig00012_28) | -
Anthranilate phosphoribosyltransferase | Anthranilate + 5-Phospho-alpha-D-ribose 1-diphosphate => Diphosphate + N-(5-Phospho-D-ribosyl)anthranilate | cytosol | 2.4.2.18 | contig00012_29 | -
Phosphoribosylanthranilate isomerase (irreversible) | N-(5-Phospho-D-ribosyl)anthranilate => 1-(2-Carboxyphenylamino)-1-deoxy-D-ribulose 5-phosphate | cytosol | 5.3.1.24 | contig00012_31 | -
Indole-3-glycerol-phosphate synthase | 1-(2-Carboxyphenylamino)-1-deoxy-D-ribulose 5-phosphate + H+ => C'-(3-Indolyl)-glycerol 3-phosphate + CO2 + H2O | cytosol | 4.1.1.48 | contig00012_30 | -
Tryptophan synthase (indoleglycerol phosphate) | C'-(3-Indolyl)-glycerol 3-phosphate + L-Serine => Glyceraldehyde 3-phosphate + H2O + L-Tryptophan | cytosol | 4.2.1.20 | contig00012_32 or (contig00012_32 and contig00012_33) | -
Tryptophan synthase (indoleglycerol phosphate) | C'-(3-Indolyl)-glycerol 3-phosphate => Glyceraldehyde 3-phosphate + Indole | cytosol | 4.1.2.8, 4.2.1.20 | contig00012_33 | -
Tryptophan synthase (indole) | Indole + L-Serine => H2O + L-Tryptophan | cytosol | 4.2.1.122, 4.2.1.20 | contig00012_32 | -
Phenylalanine transaminase | 2-Oxoglutarate + L-Phenylalanine <=> L-Glutamate + Phenylpyruvate | cytosol | 2.6.1.1, 2.6.1.5, 2.6.1.57, 2.6.1.9 | contig00001_1119 or contig00001_128 or contig00014_58 | -
Tyrosine transaminase | 2-Oxoglutarate + L-Tyrosine <=> 3-(4-Hydroxyphenyl)pyruvate + L-Glutamate | cytosol | 2.6.1.1, 2.6.1.5, 2.6.1.57, 2.6.1.9 | contig00001_128 or contig00014_58 | -
Tyrosine transaminase  irreversible | 3-(4-Hydroxyphenyl)pyruvate + L-Glutamate => 2-Oxoglutarate + L-Tyrosine | cytosol | 2.6.1.1, 2.6.1.5, 2.6.1.57, 2.6.1.9 | contig00001_1119 or contig00014_58 | -
Chorismate mutase | Chorismate => Prephenate | cytosol | 5.4.99.5 | contig00004_358 | -
Prephenate dehydrogenase | NAD+ + Prephenate => 3-(4-Hydroxyphenyl)pyruvate + CO2 + NADH | cytosol | 1.3.1.12 | contig00004_355 | -
Prephenate dehydratase | H+ + Prephenate => CO2 + H2O + Phenylpyruvate | cytosol | 4.2.1.51, 4.2.1.91 | contig00002_679 | -

Subsystem: Tyrosine, Tryptophan, and Phenylalanine Metabolism